Cardiolipin Biosynthesis CL(15:0/16:0/a-17:0/24:0) (SMP0204797, PW206490)

Organism: Homo sapiens
Category: Metabolite Pathway / Metabolic

Description
Cardiolipin (CL) is an important component of the inner mitochondrial membrane where it constitutes about 20% of the total lipid composition. It is essential for the optimal function of numerous enzymes that are involved in mitochondrial energy metabolism (Wikipedia). Cardiolipin biosynthesis occurs mainly in the mitochondria, but there also exists an alternative synthesis route for CDP-diacylglycerol that takes place in the endoplasmic reticulum. This second route may supplement this pathway. All membrane-localized enzymes are coloured dark green in the image. First, dihydroxyacetone phosphate (or glycerone phosphate) from glycolysis is used by the cytosolic enzyme glycerol-3-phosphate dehydrogenase [NAD(+)] to synthesize sn-glycerol 3-phosphate. Second, the mitochondrial outer membrane enzyme glycerol-3-phosphate acyltransferase esterifies an acyl-group to the sn-1 position of sn-glycerol 3-phosphate to form 1-acyl-sn-glycerol 3-phosphate (lysophosphatidic acid or LPA). Third, the enzyme 1-acyl-sn-glycerol-3-phosphate acyltransferase converts LPA into phosphatidic acid (PA or 1,2-diacyl-sn-glycerol 3-phosphate) by esterifying an acyl-group to the sn-2 position of the glycerol backbone. PA is then transferred to the inner mitochondrial membrane to continue cardiolipin synthesis. Fourth, magnesium-dependent phosphatidate cytidylyltransferase catalyzes the conversion of PA into CDP-diacylglycerol. Fifth, CDP-diacylglycerol--glycerol-3-phosphate 3-phosphatidyltransferase synthesizes phosphatidylglycerophosphate (PGP). Sixth, phosphatidylglycerophosphatase and protein-tyrosine phosphatase dephosphorylates PGP to form phosphatidylglycerol (PG). Last, cardiolipin synthase catalyzes the synthesis of cardiolipin by transferring a phosphatidyl group from a second CDP-diacylglycerol to PG. It requires a divalent metal cation cofactor.

References
PMID 16678169, PMID 21173190, PMID 22409430, PMID 18238778, PMID 24549054, PMID 7772607, PMID 14702039, PMID 17974005